# Nitrogen metabolism - Acinetobacter baumannii ATCC 17978
KEGG pathway acb00910
Organism: Acinetobacter baumannii ATCC 17978 (Prokaryotes > Bacteria > other Gammaproteobacteria > Acinetobacter)
Projected from a reference pathway through KEGG orthologs, so not all of it need apply to this organism.
Class: Metabolism > Energy metabolism

Assimilatory nitrate reduction, nitrate => ammonia (module M00531, partly present)
Step 1: Nitrate <=> Nitrite. Nitrite + Acceptor + H2O <=> Nitrate + Reduced acceptor (R00798, EC 1.7.99.-). Catalysed by assimilatory nitrate reductase catalytic subunit: A1S_2002.
Step 2: Nitrite => Ammonia. Ammonia + 3 NAD+ + 2 H2O <=> Nitrite + 3 NADH + 3 H+ (R00787, EC 1.7.1.15, 1.7.1.4). Catalysed by nitrite reductase (NADH) large subunit: A1S_2005; nitrite reductase [NAD(P)H] large subunit: A1S_2004. Alternatively: Ammonia + 3 NADP+ + 2 H2O <=> Nitrite + 3 NADPH + 3 H+ (R00789, EC 1.7.1.4). Catalysed by nitrite reductase [NAD(P)H] large subunit: A1S_2004.

Further reactions
* Ammonia => L-Glutamine. ATP + L-Glutamate + Ammonia <=> ADP + Orthophosphate + L-Glutamine (R00253, EC 6.3.1.2). Catalysed by glutamine synthetase: A1S_2352.
* L-Glutamate <=> Ammonia. L-Glutamate + NAD+ + H2O <=> 2-Oxoglutarate + Ammonia + NADH + H+ (R00243, EC 1.4.1.3). Catalysed by glutamate dehydrogenase (NAD(P)+): A1S_3134.
* L-Glutamate <=> Ammonia. L-Glutamate + NADP+ + H2O <=> 2-Oxoglutarate + Ammonia + NADPH + H+ (R00248, EC 1.4.1.13, 1.4.1.3, 1.4.1.4). Catalysed by glutamate dehydrogenase (NAD(P)+): A1S_3134; glutamate dehydrogenase (NADP+): A1S_1026; glutamate synthase (NADPH) large chain: A1S_3185; glutamate synthase (NADPH) small chain: A1S_3182.
* L-Glutamine => L-Glutamate. 2 L-Glutamate + NADP+ <=> L-Glutamine + 2-Oxoglutarate + NADPH + H+ (R00114, EC 1.4.1.13). Catalysed by glutamate synthase (NADPH) large chain: A1S_3185; glutamate synthase (NADPH) small chain: A1S_3182.
* CO2 => HCO3-. HCO3- + H+ <=> CO2 + H2O (R10092, EC 4.2.1.1). Catalysed by carbonic anhydrase: A1S_0984, A1S_3225.
* 2-Nitropropane => Nitrite. Ethylnitronate + Oxygen + Reduced FMN <=> Acetaldehyde + Nitrite + FMN + H2O (R00025, EC 1.13.12.16). Catalysed by nitronate monooxygenase: A1S_2493.

Other genes on the map
* A1S_2326: putative nitrate transporter transmembrane protein (MFS superfamily) [K02575]
